SRR9274678.asm1 (Gibbons-Lab/2021_microbiome_course_data): Tyrosine, Tryptophan, and Phenylalanine Metabolism
Organism: an organism or community that the file does not name
21 reactions and 23 genes.
The model file names no subsystems; reactions are grouped by the subsystem or pathway that their identifiers have in BiGG, VMH, KEGG or MetaCyc, so a group may be only a fragment of its pathway.

reaction | equation | compartment | EC | gene rule | PMID
DDPA: 3-deoxy-D-arabino-heptulosonate 7-phosphate synthetase | D-Erythrose 4-phosphate + H2O + Phosphoenolpyruvate → 2-Dehydro-3-deoxy-D-arabino-heptonate 7-phosphate + Phosphate | cytosol | 2.5.1.54 | k141_71_19 or k141_71_20 | -
DHQS: 3-dehydroquinate synthase | 2-Dehydro-3-deoxy-D-arabino-heptonate 7-phosphate → 3-Dehydroquinate + Phosphate | cytosol | 4.2.3.4 | k141_37_61 | -
DHQTi: 3-dehydroquinate dehydratase, irreversible | 3-Dehydroquinate → 3-Dehydroshikimate + H2O | cytosol | 4.2.1.10 | k141_23_41 or k141_37_60 or k141_37_61 | -
SHK3Dr: Shikimate dehydrogenase | 3-Dehydroshikimate + H+ + NADPH ⇌ NADP+ + Shikimate | cytosol | 1.1.1.25, 1.1.1.282 | k141_37_61 or k141_77_51 | -
SHKK: Shikimate kinase | ATP + Shikimate → ADP + H+ + Shikimate 5-phosphate | cytosol | 2.7.1.71 | k141_37_61 | -
PSCVT: 3-phosphoshikimate 1-carboxyvinyltransferase | Phosphoenolpyruvate + Shikimate 5-phosphate ⇌ 5-O-(1-Carboxyvinyl)-3-phosphoshikimate + Phosphate | cytosol | 2.5.1.19 | k141_29_9 or k141_37_61 | -
CHORS: Chorismate synthase | 5-O-(1-Carboxyvinyl)-3-phosphoshikimate → Chorismate + Phosphate | cytosol | 4.2.3.5 | k141_37_62 | -
ANS: Anthranilate synthase | Chorismate + L-Glutamine → Anthranilate + L-Glutamate + H+ + Pyruvate | cytosol | 4.1.3.27 | k141_65_15 or k141_77_35 or (k141_65_15 and k141_77_35) or (k141_72_20 and k141_77_35) | -
ANPRT: Anthranilate phosphoribosyltransferase | Anthranilate + 5-Phospho-alpha-D-ribose 1-diphosphate → Diphosphate + N-(5-Phospho-D-ribosyl)anthranilate | cytosol | 2.4.2.18 | k141_65_15 or k141_72_20 or k141_77_35 | -
PRAIi: Phosphoribosylanthranilate isomerase (irreversible) | N-(5-Phospho-D-ribosyl)anthranilate → 1-(2-Carboxyphenylamino)-1-deoxy-D-ribulose 5-phosphate | cytosol | 5.3.1.24 | k141_33_52 | -
IGPS: Indole-3-glycerol-phosphate synthase | 1-(2-Carboxyphenylamino)-1-deoxy-D-ribulose 5-phosphate + H+ → C'-(3-Indolyl)-glycerol 3-phosphate + CO2 + H2O | cytosol | 4.1.1.48 | k141_65_15 or k141_77_104 | -
TRPS1: Tryptophan synthase (indoleglycerol phosphate) | C'-(3-Indolyl)-glycerol 3-phosphate + L-Serine → Glyceraldehyde 3-phosphate + H2O + L-Tryptophan | cytosol | 4.2.1.20 | k141_77_103 or k141_77_104 or (k141_77_103 and k141_77_104) | -
TRPS3: Tryptophan synthase (indoleglycerol phosphate) | C'-(3-Indolyl)-glycerol 3-phosphate → Glyceraldehyde 3-phosphate + Indole | cytosol | 4.1.2.8, 4.2.1.20 | k141_77_103 or k141_77_104 or (k141_77_103 and k141_77_104) | -
TRPS2: Tryptophan synthase (indole) | Indole + L-Serine → H2O + L-Tryptophan | cytosol | 4.2.1.122, 4.2.1.20 | k141_77_104 or (k141_77_103 and k141_77_104) | -
PHETA1: Phenylalanine transaminase | 2-Oxoglutarate + L-Phenylalanine ⇌ L-Glutamate + Phenylpyruvate | cytosol | 2.6.1.1, 2.6.1.5, 2.6.1.57, 2.6.1.9 | k141_23_5 or k141_50_1 or k141_61_17 or k141_67_167 or k141_77_59 or k141_79_45 | -
TYRTA: Tyrosine transaminase | 2-Oxoglutarate + L-Tyrosine ⇌ 3-(4-Hydroxyphenyl)pyruvate + L-Glutamate | cytosol | 2.6.1.1, 2.6.1.5, 2.6.1.57, 2.6.1.9 | k141_23_5 or k141_50_1 or k141_61_17 or k141_77_59 or k141_79_45 | -
TYRTAi: Tyrosine transaminase  irreversible | 3-(4-Hydroxyphenyl)pyruvate + L-Glutamate → 2-Oxoglutarate + L-Tyrosine | cytosol | 2.6.1.1, 2.6.1.5, 2.6.1.57, 2.6.1.9 | k141_23_5 or k141_67_167 | -
CHORM: Chorismate mutase | Chorismate → Prephenate | cytosol | 5.4.99.5 | k141_9_17 | -
PPND: Prephenate dehydrogenase | NAD+ + Prephenate → 3-(4-Hydroxyphenyl)pyruvate + CO2 + NADH | cytosol | 1.3.1.12 | k141_72_59 or k141_9_17 | -
PPNDH: Prephenate dehydratase | H+ + Prephenate → CO2 + H2O + Phenylpyruvate | cytosol | 4.2.1.51, 4.2.1.91 | k141_72_60 | -
INDPYRD: Indole 3 pyruvate decarboxylase | H+ + Indolepyruvate ⇌ CO2 + Indole 3 acetaldehyde | cytosol | 4.1.1.43, 4.1.1.74 | - | -

Genes: k141_65_15, k141_72_20, k141_77_35, k141_9_17, k141_37_62, k141_71_19, k141_71_20, k141_37_61, k141_23_41, k141_37_60, k141_77_104, k141_23_5, k141_50_1, k141_61_17, k141_67_167, k141_77_59, k141_79_45, k141_72_59, k141_72_60, k141_33_52, k141_29_9, k141_77_51, k141_77_103